One subsystem of 28037.232 (emmamglass/PATHGENN), a genome-scale metabolic model of Streptococcus mitis: 14 reactions and 9 genes.
The model file names no subsystems; reactions are grouped by the subsystem or pathway that their identifiers have in BiGG, VMH, KEGG or MetaCyc, so a group may be only a fragment of its pathway.
Identifiers like sgw:D7D53_06345 are KEGG genes, often of other species, which seem to stand in for this genome's matching genes.

- 2-amino-4-oxo-4,7-dihydro-3H-pyrrolo[2,3-d]pyrimidine-5-carboxylate + ATP + NH3 → 7-Cyano-7-deazaguanine + H2O + ADP + Phosphate + H+ in the cytosol. 7-carboxy-7-carbaguanine:ammonia ligase (ADP-forming) (EC 6.3.4.20), encoded by sgw:D7D53_06345.
- H2O + GTP → Formamidopyrimidine nucleoside triphosphate + H+ in the cytosol. Gtp 8,9-Hydrolase (EC 3.5.4.16), encoded by fva:FV113G1_34140 or strn:SNAG_0295.
- H2O + Formamidopyrimidine nucleoside triphosphate ⇌ Formate + 2,5-Diaminopyrimidine nucleoside triphosphate + H+ in the cytosol. Formamidopyrimidine Nucleoside Triphosphate Amidohydrolase (EC 3.5.4.16), encoded by fva:FV113G1_34140 or strn:SNAG_0295.
- 2,5-Diaminopyrimidine nucleoside triphosphate ⇌ 2,5-Diamino-6-(5'-triphosphoryl-3',4'-trihydroxy-2'-oxopentyl)- amino-4-oxopyrimidine in the cytosol. 2,5-Diaminopyrimidine Nucleoside Triphosphate Mutase (EC 3.5.4.16), encoded by fva:FV113G1_34140 or strn:SNAG_0295.
- 2,5-Diamino-6-(5'-triphosphoryl-3',4'-trihydroxy-2'-oxopentyl)- amino-4-oxopyrimidine → 7,8-Dihydroneopterin 3'-triphosphate + H2O in the cytosol. 2-Amino-4-Hydroxy-6-(Erythro-1,2,3-Trihydroxypropyl) Dihydropteridine Triphosphate Hydrolase (EC 3.5.4.16), encoded by fva:FV113G1_34140 or strn:SNAG_0295.
- 7,8-Dihydroneopterin 3'-triphosphate ⇌ Triphosphate + 6-Pyruvoyltetrahydropterin in the cytosol. 2-Amino-4-Hydroxy-6-(Erythro-1,2,3-Trihydroxypropyl) Dihydropteridine Triphosphate Lyase (EC 4.2.3.12), encoded by std:SPPN_09465.
- H2O + 7,8-Dihydroneopterin 3'-triphosphate ⇌ 2-amino-4-oxo-3,4,5,6,7,8-hexahydropteridine-6-carboxylate + H+ + Acetaldehyde + Triphosphate in the cytosol. 7,8-Dihydroneopterin 3'-Triphosphate Acetaldehyde-Lyase (6-Carboxy-5,6,7,8-Tetrahydropterin And Triphosphate-Forming) (EC 4.1.2.50), encoded by std:SPPN_09465.
- Dihydroneopterin ⇌ Glycolaldehyde + 6-hydroxymethyl dihydropterin in the cytosol. Dihydroneopterin Aldolase (EC 4.1.2.25), encoded by std:SPPN_02425.
- 6-hydroxymethyl dihydropterin + ATP ⇌ 2-Amino-4-hydroxy-6-hydroxymethyl-7-8-dihydropteridinediphosphate + AMP + 2 H+ in the cytosol. 2-amino-4-hydroxy-6-hydroxymethyldihydropteridine diphosphokinase (EC 2.7.6.3), encoded by std:SPPN_02425.
- ABEE + 2-Amino-4-hydroxy-6-hydroxymethyl-7-8-dihydropteridinediphosphate → PPi + Dihydropteroate in the cytosol. (2-amino-4-hydroxy-7,8-dihydropteridin-6-yl)methyl-diphosphate:4-aminobenzoate 2-amino-4-hydroxydihydropteridine-6-methenyltransferase (EC 2.5.1.15), encoded by spnn:T308_01430.
- Dihydropteroate + ATP + L-Glutamate → ADP + Phosphate + Dihydrofolate + H+ in the cytosol. 7,8-dihydrofolate synthetase (EC 6.3.2.12, 6.3.2.17), encoded by std:SPPN_02415 or sgw:D7D53_09850.
- ABEE + 6-hydroxymethyl dihydropterin ⇌ H2O + Dihydropteroate in the cytosol. 2-Amino-4-hydroxy-6-hydroxymethyl-7,8-dihydropteridine:4- (EC 2.5.1.15), encoded by spnn:T308_01430.
- L-Glutamine + Chorismate ⇌ ADC + L-Glutamate in the cytosol. Aminodeoxychorismate Synthase (EC 2.6.1.85), encoded by spx:SPG_0606.
- ADC → ABEE + Pyruvate + H+ in the cytosol. Aminodeoxychorismate Lyase (EC 4.1.3.38), encoded by spx:SPG_0606.

Genes: std:SPPN_02415, sgw:D7D53_09850, sgw:D7D53_06345, fva:FV113G1_34140, strn:SNAG_0295, std:SPPN_02425, spx:SPG_0606, spnn:T308_01430, std:SPPN_09465

Subsystem: Folate biosynthesis